Glyoxylate and dicarboxylate metabolism in Paramagnetospirillum magneticum
Subsystem of Magnetospirillum magneticum AMB-1 (ModelSEED/ProjectNotebooks), a genome-scale metabolic model of Paramagnetospirillum magneticum. It holds 9 reactions and 9 genes.
The model file names no subsystems; reactions are grouped by the subsystem or pathway that their identifiers have in BiGG, VMH, KEGG or MetaCyc, so a group may be only a fragment of its pathway.

reaction | equation | compartment | EC | gene rule | PMID
rxn00979: glycolaldehyde:NAD+ oxidoreductase | H2O + Glycolaldehyde + NAD <-> 2 H+ + Glycolate + NADH | cytosol | 1.2.1.21 | GAP | -
rxn00324: Glycolate:NADP+ oxidoreductase | NADP + Glycolate <-> NADPH + H+ + Glyoxalate | cytosol | 1.1.1.26, 1.1.1.79 | peg_193 | -
rxn00512: Glycolate:NAD+ oxidoreductase | Glycolate + NAD <-> H+ + Glyoxalate + NADH | cytosol | 1.1.1.26, 1.1.1.29, 1.1.99.14 | peg_193 | -
rxn01847: meso-Tartaric acid:NAD+ oxidoreductase | meso-Tartrate + NAD <-> H+ + Oxaloglycolate + NADH | cytosol | 1.1.1.93 | peg_2849 | -
rxn04143: tartrate dehydrogenase | Tartrate + NAD <-> H+ + Oxaloglycolate + NADH | cytosol | 1.1.1.93 | peg_2849 | -
rxn01453: (R)-3-Hydroxybutanoyl-CoA:NADP+ oxidoreductase | NADP + (R)-3-Hydroxybutanoyl-CoA <-> NADPH + H+ + Acetoacetyl-CoA | cytosol | 1.1.1.36 | peg_789 | -
rxn00691: 10-Formyltetrahydrofolate amidohydrolase | H2O + 10-Formyltetrahydrofolate -> Tetrahydrofolate + H+ + Formate | cytosol | 3.5.1.10 | peg_3214 | -
rxn00371: Formate:NAD+ oxidoreductase | Formate + NAD -> CO2 + NADH | cytosol | 1.17.1.9, 1.2.1.2 | peg_2363 or peg_1774 | -
rxn00245: (R,R)-Tartrate hydro-lyase | Tartrate -> H2O + Oxaloacetate | cytosol | 4.2.1.32 | peg_2852 and peg_2851 | -